Tyrosine metabolism in Yarrowia lipolytica
Subsystem of v4.1.2 (JBiaggi/GECKO), a genome-scale metabolic model of Yarrowia lipolytica. It holds 119 reactions and 18 genes.

- 0.00293571 prot_Q6CGX5 [cytoplasm] + acetaldehyde [mitochondrion] + H+ [mitochondrion] + NADH [mitochondrion] -> ethanol [mitochondrion] + NAD [mitochondrion]. mitochondrial alcohol dehydrogenase (EC 1.1.1.1), encoded by YALI0A15147g. PMID 12499363. Reaction included due to orthology with S. cerevisiae gene, added by getModelFromHomology
- 0.00294087 prot_Q6CGT5 [cytoplasm] + acetaldehyde [mitochondrion] + H+ [mitochondrion] + NADH [mitochondrion] -> ethanol [mitochondrion] + NAD [mitochondrion]. mitochondrial alcohol dehydrogenase (EC 1.1.1.1), encoded by YALI0A16379g. PMID 12499363. Reaction included due to orthology with S. cerevisiae gene, added by getModelFromHomology
- 0.00294667 prot_Q6C7T0 [cytoplasm] + acetaldehyde [mitochondrion] + H+ [mitochondrion] + NADH [mitochondrion] -> ethanol [mitochondrion] + NAD [mitochondrion]. mitochondrial alcohol dehydrogenase (EC 1.1.1.1), encoded by YALI0D25630g. PMID 12499363. Reaction included due to orthology with S. cerevisiae gene, added by getModelFromHomology
- 0.00298048 prot_Q6C6P0 [cytoplasm] + acetaldehyde [mitochondrion] + H+ [mitochondrion] + NADH [mitochondrion] -> ethanol [mitochondrion] + NAD [mitochondrion]. mitochondrial alcohol dehydrogenase (EC 1.1.1.1), encoded by YALI0E07766g. PMID 12499363. Reaction included due to orthology with S. cerevisiae gene, added by getModelFromHomology
- 0.00296151 prot_F2Z678 [cytoplasm] + acetaldehyde [mitochondrion] + H+ [mitochondrion] + NADH [mitochondrion] -> ethanol [mitochondrion] + NAD [mitochondrion]. mitochondrial alcohol dehydrogenase (EC 1.1.1.1), encoded by YALI0E17787g. PMID 12499363. Reaction included due to orthology with S. cerevisiae gene, added by getModelFromHomology
- 0.00624241 prot_Q6CGX5 + 2-methylbutanal + H+ + NADH -> 2-methylbutanol + NAD in the cytoplasm. aldehyde dehydrogenase (2-methylbutanol, NAD) (EC 1.1.1.-, 1.1.1.1, 1.1.1.284), encoded by YALI0A15147g. PMID 12702265. Reaction included due to orthology with S. cerevisiae gene, added by getModelFromHomology
- 0.00625338 prot_Q6CGT5 + 2-methylbutanal + H+ + NADH -> 2-methylbutanol + NAD in the cytoplasm. aldehyde dehydrogenase (2-methylbutanol, NAD) (EC 1.1.1.-, 1.1.1.1, 1.1.1.284), encoded by YALI0A16379g. PMID 12702265. Reaction included due to orthology with S. cerevisiae gene, added by getModelFromHomology
- 0.00626569 prot_Q6C7T0 + 2-methylbutanal + H+ + NADH -> 2-methylbutanol + NAD in the cytoplasm. aldehyde dehydrogenase (2-methylbutanol, NAD) (EC 1.1.1.-, 1.1.1.1, 1.1.1.284), encoded by YALI0D25630g. PMID 12702265. Reaction included due to orthology with S. cerevisiae gene, added by getModelFromHomology
- 0.00633759 prot_Q6C6P0 + 2-methylbutanal + H+ + NADH -> 2-methylbutanol + NAD in the cytoplasm. aldehyde dehydrogenase (2-methylbutanol, NAD) (EC 1.1.1.-, 1.1.1.1, 1.1.1.284), encoded by YALI0E07766g. PMID 12702265. Reaction included due to orthology with S. cerevisiae gene, added by getModelFromHomology
- 0.00629725 prot_F2Z678 + 2-methylbutanal + H+ + NADH -> 2-methylbutanol + NAD in the cytoplasm. aldehyde dehydrogenase (2-methylbutanol, NAD) (EC 1.1.1.-, 1.1.1.1, 1.1.1.284), encoded by YALI0E17787g. PMID 12702265. Reaction included due to orthology with S. cerevisiae gene, added by getModelFromHomology
- 0.32533 prot_Q6C297 + 2-methylbutanal + H+ + NADH -> 2-methylbutanol + NAD in the cytoplasm. aldehyde dehydrogenase (2-methylbutanol, NAD) (EC 1.1.1.-, 1.1.1.1, 1.1.1.284), encoded by YALI0F09603g. PMID 12702265. Reaction included due to orthology with S. cerevisiae gene, added by getModelFromHomology
- 0.00624241 prot_Q6CGX5 [cytoplasm] + 2-methylbutanal [mitochondrion] + H+ [mitochondrion] + NADH [mitochondrion] -> 2-methylbutanol [mitochondrion] + NAD [mitochondrion]. aldehyde dehydrogenase (2-methylbutanol, NAD) (EC 1.1.1.1), encoded by YALI0A15147g. PMID 12499363. Reaction included due to orthology with S. cerevisiae gene, added by getModelFromHomology
- 0.00625338 prot_Q6CGT5 [cytoplasm] + 2-methylbutanal [mitochondrion] + H+ [mitochondrion] + NADH [mitochondrion] -> 2-methylbutanol [mitochondrion] + NAD [mitochondrion]. aldehyde dehydrogenase (2-methylbutanol, NAD) (EC 1.1.1.1), encoded by YALI0A16379g. PMID 12499363. Reaction included due to orthology with S. cerevisiae gene, added by getModelFromHomology
- 0.00626569 prot_Q6C7T0 [cytoplasm] + 2-methylbutanal [mitochondrion] + H+ [mitochondrion] + NADH [mitochondrion] -> 2-methylbutanol [mitochondrion] + NAD [mitochondrion]. aldehyde dehydrogenase (2-methylbutanol, NAD) (EC 1.1.1.1), encoded by YALI0D25630g. PMID 12499363. Reaction included due to orthology with S. cerevisiae gene, added by getModelFromHomology
- 0.00633759 prot_Q6C6P0 [cytoplasm] + 2-methylbutanal [mitochondrion] + H+ [mitochondrion] + NADH [mitochondrion] -> 2-methylbutanol [mitochondrion] + NAD [mitochondrion]. aldehyde dehydrogenase (2-methylbutanol, NAD) (EC 1.1.1.1), encoded by YALI0E07766g. PMID 12499363. Reaction included due to orthology with S. cerevisiae gene, added by getModelFromHomology
- 0.00629725 prot_F2Z678 [cytoplasm] + 2-methylbutanal [mitochondrion] + H+ [mitochondrion] + NADH [mitochondrion] -> 2-methylbutanol [mitochondrion] + NAD [mitochondrion]. aldehyde dehydrogenase (2-methylbutanol, NAD) (EC 1.1.1.1), encoded by YALI0E17787g. PMID 12499363. Reaction included due to orthology with S. cerevisiae gene, added by getModelFromHomology
- 0.00624241 prot_Q6CGX5 + H+ + NADH + phenylacetaldehyde -> 2-phenylethanol + NAD in the cytoplasm. aldehyde dehydrogenase (2-phenylethanol, NAD) (EC 1.1.1.-, 1.1.1.1, 1.1.1.284), encoded by YALI0A15147g. PMID 12702265. Reaction included due to orthology with S. cerevisiae gene, added by getModelFromHomology
- 0.00625338 prot_Q6CGT5 + H+ + NADH + phenylacetaldehyde -> 2-phenylethanol + NAD in the cytoplasm. aldehyde dehydrogenase (2-phenylethanol, NAD) (EC 1.1.1.-, 1.1.1.1, 1.1.1.284), encoded by YALI0A16379g. PMID 12702265. Reaction included due to orthology with S. cerevisiae gene, added by getModelFromHomology
- 0.00626569 prot_Q6C7T0 + H+ + NADH + phenylacetaldehyde -> 2-phenylethanol + NAD in the cytoplasm. aldehyde dehydrogenase (2-phenylethanol, NAD) (EC 1.1.1.-, 1.1.1.1, 1.1.1.284), encoded by YALI0D25630g. PMID 12702265. Reaction included due to orthology with S. cerevisiae gene, added by getModelFromHomology
- 0.00633759 prot_Q6C6P0 + H+ + NADH + phenylacetaldehyde -> 2-phenylethanol + NAD in the cytoplasm. aldehyde dehydrogenase (2-phenylethanol, NAD) (EC 1.1.1.-, 1.1.1.1, 1.1.1.284), encoded by YALI0E07766g. PMID 12702265. Reaction included due to orthology with S. cerevisiae gene, added by getModelFromHomology
- 0.00629725 prot_F2Z678 + H+ + NADH + phenylacetaldehyde -> 2-phenylethanol + NAD in the cytoplasm. aldehyde dehydrogenase (2-phenylethanol, NAD) (EC 1.1.1.-, 1.1.1.1, 1.1.1.284), encoded by YALI0E17787g. PMID 12702265. Reaction included due to orthology with S. cerevisiae gene, added by getModelFromHomology
- 0.32533 prot_Q6C297 + H+ + NADH + phenylacetaldehyde -> 2-phenylethanol + NAD in the cytoplasm. aldehyde dehydrogenase (2-phenylethanol, NAD) (EC 1.1.1.-, 1.1.1.1, 1.1.1.284), encoded by YALI0F09603g. PMID 12702265. Reaction included due to orthology with S. cerevisiae gene, added by getModelFromHomology
- 0.00624241 prot_Q6CGX5 [cytoplasm] + H+ [mitochondrion] + NADH [mitochondrion] + phenylacetaldehyde [mitochondrion] -> 2-phenylethanol [mitochondrion] + NAD [mitochondrion]. aldehyde dehydrogenase (2-phenylethanol, NAD) (EC 1.1.1.1), encoded by YALI0A15147g. PMID 12499363. Reaction included due to orthology with S. cerevisiae gene, added by getModelFromHomology
- 0.00625338 prot_Q6CGT5 [cytoplasm] + H+ [mitochondrion] + NADH [mitochondrion] + phenylacetaldehyde [mitochondrion] -> 2-phenylethanol [mitochondrion] + NAD [mitochondrion]. aldehyde dehydrogenase (2-phenylethanol, NAD) (EC 1.1.1.1), encoded by YALI0A16379g. PMID 12499363. Reaction included due to orthology with S. cerevisiae gene, added by getModelFromHomology
- 0.00626569 prot_Q6C7T0 [cytoplasm] + H+ [mitochondrion] + NADH [mitochondrion] + phenylacetaldehyde [mitochondrion] -> 2-phenylethanol [mitochondrion] + NAD [mitochondrion]. aldehyde dehydrogenase (2-phenylethanol, NAD) (EC 1.1.1.1), encoded by YALI0D25630g. PMID 12499363. Reaction included due to orthology with S. cerevisiae gene, added by getModelFromHomology
- 0.00633759 prot_Q6C6P0 [cytoplasm] + H+ [mitochondrion] + NADH [mitochondrion] + phenylacetaldehyde [mitochondrion] -> 2-phenylethanol [mitochondrion] + NAD [mitochondrion]. aldehyde dehydrogenase (2-phenylethanol, NAD) (EC 1.1.1.1), encoded by YALI0E07766g. PMID 12499363. Reaction included due to orthology with S. cerevisiae gene, added by getModelFromHomology
- 0.00629725 prot_F2Z678 [cytoplasm] + H+ [mitochondrion] + NADH [mitochondrion] + phenylacetaldehyde [mitochondrion] -> 2-phenylethanol [mitochondrion] + NAD [mitochondrion]. aldehyde dehydrogenase (2-phenylethanol, NAD) (EC 1.1.1.1), encoded by YALI0E17787g. PMID 12499363. Reaction included due to orthology with S. cerevisiae gene, added by getModelFromHomology
- 0.551417 prot_Q6CD79 + 3-aminopropanal + H2O + NAD -> beta-alanine + 2 H+ + NADH in the cytoplasm. aldehyde dehydrogenase (3-aminopropanal, NAD) (EC 1.2.1.3), encoded by YALI0C03025g. PMID 12586697. Reaction included due to bidirectional BLAST with S. cerevisiae gene, added by getModelFromHomology
- 1.71933 prot_Q6C9V7 + 3-aminopropanal + H2O + NAD -> beta-alanine + 2 H+ + NADH in the cytoplasm. aldehyde dehydrogenase (3-aminopropanal, NAD) (EC 1.2.1.3), encoded by YALI0D07942g. PMID 12586697. Reaction included due to bidirectional BLAST with S. cerevisiae gene, added by getModelFromHomology
- 6.35378 prot_Q6C7J6 + 3-aminopropanal + H2O + NAD -> beta-alanine + 2 H+ + NADH in the cytoplasm. aldehyde dehydrogenase (3-aminopropanal, NAD) (EC 1.2.1.3), encoded by YALI0E00264g. PMID 12586697. Reaction included due to bidirectional BLAST with S. cerevisiae gene, added by getModelFromHomology
- 1.18082 prot_Q6C2W9 + 3-aminopropanal + H2O + NAD -> beta-alanine + 2 H+ + NADH in the cytoplasm. aldehyde dehydrogenase (3-aminopropanal, NAD) (EC 1.2.1.3), encoded by YALI0F04444g. PMID 12586697. Reaction included due to bidirectional BLAST with S. cerevisiae gene, added by getModelFromHomology
- 0.00624241 prot_Q6CGX5 + 3-methylbutanal + H+ + NADH -> isoamylol + NAD in the cytoplasm. aldehyde dehydrogenase (isoamyl alcohol, NAD) (EC 1.1.1.-, 1.1.1.1, 1.1.1.284), encoded by YALI0A15147g. PMID 12702265. Reaction included due to orthology with S. cerevisiae gene, added by getModelFromHomology
- 0.00625338 prot_Q6CGT5 + 3-methylbutanal + H+ + NADH -> isoamylol + NAD in the cytoplasm. aldehyde dehydrogenase (isoamyl alcohol, NAD) (EC 1.1.1.-, 1.1.1.1, 1.1.1.284), encoded by YALI0A16379g. PMID 12702265. Reaction included due to orthology with S. cerevisiae gene, added by getModelFromHomology
- 0.00626569 prot_Q6C7T0 + 3-methylbutanal + H+ + NADH -> isoamylol + NAD in the cytoplasm. aldehyde dehydrogenase (isoamyl alcohol, NAD) (EC 1.1.1.-, 1.1.1.1, 1.1.1.284), encoded by YALI0D25630g. PMID 12702265. Reaction included due to orthology with S. cerevisiae gene, added by getModelFromHomology
- 0.00633759 prot_Q6C6P0 + 3-methylbutanal + H+ + NADH -> isoamylol + NAD in the cytoplasm. aldehyde dehydrogenase (isoamyl alcohol, NAD) (EC 1.1.1.-, 1.1.1.1, 1.1.1.284), encoded by YALI0E07766g. PMID 12702265. Reaction included due to orthology with S. cerevisiae gene, added by getModelFromHomology
- 0.00629725 prot_F2Z678 + 3-methylbutanal + H+ + NADH -> isoamylol + NAD in the cytoplasm. aldehyde dehydrogenase (isoamyl alcohol, NAD) (EC 1.1.1.-, 1.1.1.1, 1.1.1.284), encoded by YALI0E17787g. PMID 12702265. Reaction included due to orthology with S. cerevisiae gene, added by getModelFromHomology
- 0.32533 prot_Q6C297 + 3-methylbutanal + H+ + NADH -> isoamylol + NAD in the cytoplasm. aldehyde dehydrogenase (isoamyl alcohol, NAD) (EC 1.1.1.-, 1.1.1.1, 1.1.1.284), encoded by YALI0F09603g. PMID 12702265. Reaction included due to orthology with S. cerevisiae gene, added by getModelFromHomology
- 0.00624241 prot_Q6CGX5 [cytoplasm] + 3-methylbutanal [mitochondrion] + H+ [mitochondrion] + NADH [mitochondrion] -> isoamylol [mitochondrion] + NAD [mitochondrion]. aldehyde dehydrogenase (isoamyl alcohol, NAD) (EC 1.1.1.1), encoded by YALI0A15147g. PMID 12499363. Reaction included due to orthology with S. cerevisiae gene, added by getModelFromHomology
- 0.00625338 prot_Q6CGT5 [cytoplasm] + 3-methylbutanal [mitochondrion] + H+ [mitochondrion] + NADH [mitochondrion] -> isoamylol [mitochondrion] + NAD [mitochondrion]. aldehyde dehydrogenase (isoamyl alcohol, NAD) (EC 1.1.1.1), encoded by YALI0A16379g. PMID 12499363. Reaction included due to orthology with S. cerevisiae gene, added by getModelFromHomology
- 0.00626569 prot_Q6C7T0 [cytoplasm] + 3-methylbutanal [mitochondrion] + H+ [mitochondrion] + NADH [mitochondrion] -> isoamylol [mitochondrion] + NAD [mitochondrion]. aldehyde dehydrogenase (isoamyl alcohol, NAD) (EC 1.1.1.1), encoded by YALI0D25630g. PMID 12499363. Reaction included due to orthology with S. cerevisiae gene, added by getModelFromHomology
- 0.00633759 prot_Q6C6P0 [cytoplasm] + 3-methylbutanal [mitochondrion] + H+ [mitochondrion] + NADH [mitochondrion] -> isoamylol [mitochondrion] + NAD [mitochondrion]. aldehyde dehydrogenase (isoamyl alcohol, NAD) (EC 1.1.1.1), encoded by YALI0E07766g. PMID 12499363. Reaction included due to orthology with S. cerevisiae gene, added by getModelFromHomology
- 0.00629725 prot_F2Z678 [cytoplasm] + 3-methylbutanal [mitochondrion] + H+ [mitochondrion] + NADH [mitochondrion] -> isoamylol [mitochondrion] + NAD [mitochondrion]. aldehyde dehydrogenase (isoamyl alcohol, NAD) (EC 1.1.1.1), encoded by YALI0E17787g. PMID 12499363. Reaction included due to orthology with S. cerevisiae gene, added by getModelFromHomology
- 0.00624241 prot_Q6CGX5 + H+ + isobutyraldehyde + NADH -> isobutanol + NAD in the cytoplasm. aldehyde dehydrogenase (isobutyl alcohol, NAD) (EC 1.1.1.-, 1.1.1.1, 1.1.1.284), encoded by YALI0A15147g. PMID 12702265. Reaction included due to orthology with S. cerevisiae gene, added by getModelFromHomology
- 0.00625338 prot_Q6CGT5 + H+ + isobutyraldehyde + NADH -> isobutanol + NAD in the cytoplasm. aldehyde dehydrogenase (isobutyl alcohol, NAD) (EC 1.1.1.-, 1.1.1.1, 1.1.1.284), encoded by YALI0A16379g. PMID 12702265. Reaction included due to orthology with S. cerevisiae gene, added by getModelFromHomology
- 0.00626569 prot_Q6C7T0 + H+ + isobutyraldehyde + NADH -> isobutanol + NAD in the cytoplasm. aldehyde dehydrogenase (isobutyl alcohol, NAD) (EC 1.1.1.-, 1.1.1.1, 1.1.1.284), encoded by YALI0D25630g. PMID 12702265. Reaction included due to orthology with S. cerevisiae gene, added by getModelFromHomology
- 0.00633759 prot_Q6C6P0 + H+ + isobutyraldehyde + NADH -> isobutanol + NAD in the cytoplasm. aldehyde dehydrogenase (isobutyl alcohol, NAD) (EC 1.1.1.-, 1.1.1.1, 1.1.1.284), encoded by YALI0E07766g. PMID 12702265. Reaction included due to orthology with S. cerevisiae gene, added by getModelFromHomology
- 0.00629725 prot_F2Z678 + H+ + isobutyraldehyde + NADH -> isobutanol + NAD in the cytoplasm. aldehyde dehydrogenase (isobutyl alcohol, NAD) (EC 1.1.1.-, 1.1.1.1, 1.1.1.284), encoded by YALI0E17787g. PMID 12702265. Reaction included due to orthology with S. cerevisiae gene, added by getModelFromHomology
- 0.32533 prot_Q6C297 + H+ + isobutyraldehyde + NADH -> isobutanol + NAD in the cytoplasm. aldehyde dehydrogenase (isobutyl alcohol, NAD) (EC 1.1.1.-, 1.1.1.1, 1.1.1.284), encoded by YALI0F09603g. PMID 12702265. Reaction included due to orthology with S. cerevisiae gene, added by getModelFromHomology
- 0.00624241 prot_Q6CGX5 [cytoplasm] + H+ [mitochondrion] + isobutyraldehyde [mitochondrion] + NADH [mitochondrion] -> isobutanol [mitochondrion] + NAD [mitochondrion]. aldehyde dehydrogenase (isobutyl alcohol, NAD) (EC 1.1.1.1), encoded by YALI0A15147g. PMID 12499363. Reaction included due to orthology with S. cerevisiae gene, added by getModelFromHomology
- 0.00625338 prot_Q6CGT5 [cytoplasm] + H+ [mitochondrion] + isobutyraldehyde [mitochondrion] + NADH [mitochondrion] -> isobutanol [mitochondrion] + NAD [mitochondrion]. aldehyde dehydrogenase (isobutyl alcohol, NAD) (EC 1.1.1.1), encoded by YALI0A16379g. PMID 12499363. Reaction included due to orthology with S. cerevisiae gene, added by getModelFromHomology
- 0.00626569 prot_Q6C7T0 [cytoplasm] + H+ [mitochondrion] + isobutyraldehyde [mitochondrion] + NADH [mitochondrion] -> isobutanol [mitochondrion] + NAD [mitochondrion]. aldehyde dehydrogenase (isobutyl alcohol, NAD) (EC 1.1.1.1), encoded by YALI0D25630g. PMID 12499363. Reaction included due to orthology with S. cerevisiae gene, added by getModelFromHomology
- 0.00633759 prot_Q6C6P0 [cytoplasm] + H+ [mitochondrion] + isobutyraldehyde [mitochondrion] + NADH [mitochondrion] -> isobutanol [mitochondrion] + NAD [mitochondrion]. aldehyde dehydrogenase (isobutyl alcohol, NAD) (EC 1.1.1.1), encoded by YALI0E07766g. PMID 12499363. Reaction included due to orthology with S. cerevisiae gene, added by getModelFromHomology
- 0.00629725 prot_F2Z678 [cytoplasm] + H+ [mitochondrion] + isobutyraldehyde [mitochondrion] + NADH [mitochondrion] -> isobutanol [mitochondrion] + NAD [mitochondrion]. aldehyde dehydrogenase (isobutyl alcohol, NAD) (EC 1.1.1.1), encoded by YALI0E17787g. PMID 12499363. Reaction included due to orthology with S. cerevisiae gene, added by getModelFromHomology
- 0.265773 prot_Q6CD79 + H2O + NAD + phenylacetaldehyde -> 2 H+ + NADH + phenylacetic acid in the cytoplasm. aldehyde dehydrogenase (phenylacetaldehyde, NAD) (EC 1.2.1.3), encoded by YALI0C03025g. PMID 8801420. Reaction included due to bidirectional BLAST with S. cerevisiae gene, added by getModelFromHomology
- 0.295583 prot_Q6C9V7 + H2O + NAD + phenylacetaldehyde -> 2 H+ + NADH + phenylacetic acid in the cytoplasm. aldehyde dehydrogenase (phenylacetaldehyde, NAD) (EC 1.2.1.3), encoded by YALI0D07942g. PMID 8801420. Reaction included due to bidirectional BLAST with S. cerevisiae gene, added by getModelFromHomology
- 0.314017 prot_Q6C7J6 + H2O + NAD + phenylacetaldehyde -> 2 H+ + NADH + phenylacetic acid in the cytoplasm. aldehyde dehydrogenase (phenylacetaldehyde, NAD) (EC 1.2.1.3), encoded by YALI0E00264g. PMID 8801420. Reaction included due to bidirectional BLAST with S. cerevisiae gene, added by getModelFromHomology
- 0.311533 prot_Q6C2W9 + H2O + NAD + phenylacetaldehyde -> 2 H+ + NADH + phenylacetic acid in the cytoplasm. aldehyde dehydrogenase (phenylacetaldehyde, NAD) (EC 1.2.1.3), encoded by YALI0F04444g. PMID 8801420. Reaction included due to bidirectional BLAST with S. cerevisiae gene, added by getModelFromHomology
- 0.00624241 prot_Q6CGX5 + H+ + indol-3-ylacetaldehyde + NADH -> NAD + tryptophol in the cytoplasm. aldehyde dehydrogenase (tryptophol, NAD) (EC 1.1.1.-, 1.1.1.1, 1.1.1.284), encoded by YALI0A15147g. PMID 12702265. Reaction included due to orthology with S. cerevisiae gene, added by getModelFromHomology
- 0.00625338 prot_Q6CGT5 + H+ + indol-3-ylacetaldehyde + NADH -> NAD + tryptophol in the cytoplasm. aldehyde dehydrogenase (tryptophol, NAD) (EC 1.1.1.-, 1.1.1.1, 1.1.1.284), encoded by YALI0A16379g. PMID 12702265. Reaction included due to orthology with S. cerevisiae gene, added by getModelFromHomology
- 0.00626569 prot_Q6C7T0 + H+ + indol-3-ylacetaldehyde + NADH -> NAD + tryptophol in the cytoplasm. aldehyde dehydrogenase (tryptophol, NAD) (EC 1.1.1.-, 1.1.1.1, 1.1.1.284), encoded by YALI0D25630g. PMID 12702265. Reaction included due to orthology with S. cerevisiae gene, added by getModelFromHomology
- 0.00633759 prot_Q6C6P0 + H+ + indol-3-ylacetaldehyde + NADH -> NAD + tryptophol in the cytoplasm. aldehyde dehydrogenase (tryptophol, NAD) (EC 1.1.1.-, 1.1.1.1, 1.1.1.284), encoded by YALI0E07766g. PMID 12702265. Reaction included due to orthology with S. cerevisiae gene, added by getModelFromHomology
- 0.00629725 prot_F2Z678 + H+ + indol-3-ylacetaldehyde + NADH -> NAD + tryptophol in the cytoplasm. aldehyde dehydrogenase (tryptophol, NAD) (EC 1.1.1.-, 1.1.1.1, 1.1.1.284), encoded by YALI0E17787g. PMID 12702265. Reaction included due to orthology with S. cerevisiae gene, added by getModelFromHomology
- 0.32533 prot_Q6C297 + H+ + indol-3-ylacetaldehyde + NADH -> NAD + tryptophol in the cytoplasm. aldehyde dehydrogenase (tryptophol, NAD) (EC 1.1.1.-, 1.1.1.1, 1.1.1.284), encoded by YALI0F09603g. PMID 12702265. Reaction included due to orthology with S. cerevisiae gene, added by getModelFromHomology
- 0.00624241 prot_Q6CGX5 [cytoplasm] + H+ [mitochondrion] + indol-3-ylacetaldehyde [mitochondrion] + NADH [mitochondrion] -> NAD [mitochondrion] + tryptophol [mitochondrion]. aldehyde dehydrogenase (tryptophol, NAD) (EC 1.1.1.1), encoded by YALI0A15147g. PMID 12499363. Reaction included due to orthology with S. cerevisiae gene, added by getModelFromHomology
- 0.00625338 prot_Q6CGT5 [cytoplasm] + H+ [mitochondrion] + indol-3-ylacetaldehyde [mitochondrion] + NADH [mitochondrion] -> NAD [mitochondrion] + tryptophol [mitochondrion]. aldehyde dehydrogenase (tryptophol, NAD) (EC 1.1.1.1), encoded by YALI0A16379g. PMID 12499363. Reaction included due to orthology with S. cerevisiae gene, added by getModelFromHomology
- 0.00626569 prot_Q6C7T0 [cytoplasm] + H+ [mitochondrion] + indol-3-ylacetaldehyde [mitochondrion] + NADH [mitochondrion] -> NAD [mitochondrion] + tryptophol [mitochondrion]. aldehyde dehydrogenase (tryptophol, NAD) (EC 1.1.1.1), encoded by YALI0D25630g. PMID 12499363. Reaction included due to orthology with S. cerevisiae gene, added by getModelFromHomology
- 0.00633759 prot_Q6C6P0 [cytoplasm] + H+ [mitochondrion] + indol-3-ylacetaldehyde [mitochondrion] + NADH [mitochondrion] -> NAD [mitochondrion] + tryptophol [mitochondrion]. aldehyde dehydrogenase (tryptophol, NAD) (EC 1.1.1.1), encoded by YALI0E07766g. PMID 12499363. Reaction included due to orthology with S. cerevisiae gene, added by getModelFromHomology
- 0.00629725 prot_F2Z678 [cytoplasm] + H+ [mitochondrion] + indol-3-ylacetaldehyde [mitochondrion] + NADH [mitochondrion] -> NAD [mitochondrion] + tryptophol [mitochondrion]. aldehyde dehydrogenase (tryptophol, NAD) (EC 1.1.1.1), encoded by YALI0E17787g. PMID 12499363. Reaction included due to orthology with S. cerevisiae gene, added by getModelFromHomology
- 0.467364 prot_Q6C297 + formaldehyde + glutathione + NAD -> H+ + NADH + S-formylglutathione in the cytoplasm. formaldehyde dehydrogenase (EC 1.1.1.-, 1.1.1.1, 1.1.1.284), encoded by YALI0F09603g. Reaction included due to orthology and bidirectional BLAST with S. cerevisiae gene, added by getModelFromHomology
- 0.674779 prot_Q6C0B4 + H2O + NADP(+) + succinic semialdehyde -> 2 H+ + NADPH + succinate in the cytoplasm. succinate-semialdehyde dehydrogenase (NADP) (EC 1.2.1.16), encoded by YALI0F26191g. PMID 11031268. Reaction included due to bidirectional BLAST with S. cerevisiae gene, added by getModelFromHomology
- 1.52036 prot_Q6C6L9 + 2-oxoadipic acid + L-glutamate -> 2-oxoglutarate + L-2-aminoadipate in the cytoplasm. 2-aminoadipate transaminase (EC 2.6.1.39, 2.6.1.57, 2.6.1.7), encoded by YALI0E08360g. PMID 10714900, 19342587. Reaction included due to orthology and bidirectional BLAST with S. cerevisiae gene, added by getModelFromHomology
- 1.73809 prot_Q6C6L9 + 2-oxoglutarate + L-2-aminoadipate -> 2-oxoadipic acid + L-glutamate in the cytoplasm. 2-aminoadipate transaminase (reversible) (EC 2.6.1.39, 2.6.1.57, 2.6.1.7), encoded by YALI0E08360g. PMID 10714900, 19342587. Reaction included due to orthology and bidirectional BLAST with S. cerevisiae gene, added by getModelFromHomology
- 0.0739788 prot_Q6C551 + 2-oxoadipic acid + L-glutamate -> 2-oxoglutarate + L-2-aminoadipate in the cytoplasm. 2-aminoadipate transaminase (EC 2.6.1.39, 2.6.1.57, 2.6.1.7), encoded by YALI0E20977g. PMID 10714900, 19342587. Reaction included due to orthology and bidirectional BLAST with S. cerevisiae gene, added by getModelFromHomology
- 0.027448 prot_Q6C551 + 2-oxoglutarate + L-2-aminoadipate -> 2-oxoadipic acid + L-glutamate in the cytoplasm. 2-aminoadipate transaminase (reversible) (EC 2.6.1.39, 2.6.1.57, 2.6.1.7), encoded by YALI0E20977g. PMID 10714900, 19342587. Reaction included due to orthology and bidirectional BLAST with S. cerevisiae gene, added by getModelFromHomology
- 8.64733 prot_Q6C490 + 2-oxoadipic acid + L-glutamate -> 2-oxoglutarate + L-2-aminoadipate in the cytoplasm. 2-aminoadipate transaminase (EC 2.6.1.39, 2.6.1.57, 2.6.1.7), encoded by YALI0E28787g. PMID 10714900, 19342587. Reaction included due to orthology and bidirectional BLAST with S. cerevisiae gene, added by getModelFromHomology
- 1.77434 prot_Q6C490 + 2-oxoglutarate + L-2-aminoadipate -> 2-oxoadipic acid + L-glutamate in the cytoplasm. 2-aminoadipate transaminase (reversible) (EC 2.6.1.39, 2.6.1.57, 2.6.1.7), encoded by YALI0E28787g. PMID 10714900, 19342587. Reaction included due to orthology and bidirectional BLAST with S. cerevisiae gene, added by getModelFromHomology
- 0.0197297 prot_Q6CFZ7 + L-glutamate + oxaloacetate -> 2-oxoglutarate + L-aspartate in the cytoplasm. aspartate transaminase (reversible) (EC 2.6.1.1), encoded by YALI0B02178g. PMID 1859361. Reaction included due to bidirectional BLAST with S. cerevisiae gene, added by getModelFromHomology
- 0.0249413 prot_Q6CFZ7 + 2-oxoglutarate + L-aspartate -> L-glutamate + oxaloacetate in the cytoplasm. aspartate transaminase (EC 2.6.1.1), encoded by YALI0B02178g. PMID 1859361. Reaction included due to bidirectional BLAST with S. cerevisiae gene, added by getModelFromHomology
- 0.0195763 prot_Q6BZZ9 + L-glutamate + oxaloacetate -> 2-oxoglutarate + L-aspartate in the cytoplasm. aspartate transaminase (reversible) (EC 2.6.1.1), encoded by YALI0F29337g. PMID 1859361. Reaction included due to bidirectional BLAST with S. cerevisiae gene, added by getModelFromHomology
- 0.0247474 prot_Q6BZZ9 + 2-oxoglutarate + L-aspartate -> L-glutamate + oxaloacetate in the cytoplasm. aspartate transaminase (EC 2.6.1.1), encoded by YALI0F29337g. PMID 1859361. Reaction included due to bidirectional BLAST with S. cerevisiae gene, added by getModelFromHomology
- 5.1583 prot_Q6C7F4 + 3-(imidazol-4-yl)-2-oxopropyl dihydrogen phosphate + L-glutamate -> 2-oxoglutarate + L-histidinol phosphate in the cytoplasm. histidinol-phosphate transaminase (EC 2.6.1.9), encoded by YALI0E01254g. Reaction included due to orthology and bidirectional BLAST with S. cerevisiae gene, added by getModelFromHomology
- 0.0410524 prot_Q6CFZ7 + 2-oxoglutarate + erythro-4-hydroxy-L-glutamic acid -> 4-hydroxy-2-oxoglutarate + L-glutamate in the cytoplasm. L-erythro-4-hydroxyglutamate:2-oxoglutarate aminotransferase (EC 2.6.1.1), encoded by YALI0B02178g. Reaction included due to bidirectional BLAST with S. cerevisiae gene, added by getModelFromHomology
- 0.0739788 prot_Q6C551 + keto-phenylpyruvate + L-glutamate -> 2-oxoglutarate + L-phenylalanine in the cytoplasm. phenylalanine transaminase (reversible) (EC 2.6.1.39, 2.6.1.57), encoded by YALI0E20977g. PMID 9491082, 9491083. Reaction included due to orthology and bidirectional BLAST with S. cerevisiae gene, added by getModelFromHomology
- 0.0407333 prot_Q6BZZ9 + 2-oxoglutarate + erythro-4-hydroxy-L-glutamic acid -> 4-hydroxy-2-oxoglutarate + L-glutamate in the cytoplasm. L-erythro-4-hydroxyglutamate:2-oxoglutarate aminotransferase (EC 2.6.1.1), encoded by YALI0F29337g. Reaction included due to bidirectional BLAST with S. cerevisiae gene, added by getModelFromHomology
- 0.0739788 prot_Q6C551 + 3-(4-hydroxyphenyl)pyruvate + L-glutamate -> 2-oxoglutarate + L-tyrosine in the cytoplasm. tyrosine transaminase (EC 2.6.1.39, 2.6.1.57), encoded by YALI0E20977g. PMID 9491082, 9491083. Reaction included due to orthology and bidirectional BLAST with S. cerevisiae gene, added by getModelFromHomology
- 0.0129463 prot_Q6C551 + 2-oxoglutarate + L-phenylalanine -> keto-phenylpyruvate + L-glutamate in the cytoplasm. phenylalanine transaminase (EC 2.6.1.39, 2.6.1.57), encoded by YALI0E20977g. PMID 9491082, 9491083. Reaction included due to orthology and bidirectional BLAST with S. cerevisiae gene, added by getModelFromHomology
- 1.17166 prot_Q6CCZ6 + keto-phenylpyruvate + L-alanine -> L-phenylalanine + pyruvate in the cytoplasm. phenylalanine transaminase (reversible) (EC 2.6.1.57, 2.6.1.7), encoded by YALI0C05258g. PMID 9491082, 9491083. Reaction included due to orthology with S. cerevisiae gene, added by getModelFromHomology
- 2.26188 prot_Q6CCZ6 + L-phenylalanine + pyruvate -> keto-phenylpyruvate + L-alanine in the cytoplasm. phenylalanine transaminase (EC 2.6.1.57, 2.6.1.7), encoded by YALI0C05258g. PMID 9491082, 9491083. Reaction included due to orthology with S. cerevisiae gene, added by getModelFromHomology
- 0.852332 prot_Q6CCZ6 + keto-phenylpyruvate + L-tryptophan -> indole-3-pyruvate + L-phenylalanine in the cytoplasm. tryptophan transaminase (EC 2.6.1.57, 2.6.1.7), encoded by YALI0C05258g. PMID 9491082, 9491083. Reaction included due to orthology with S. cerevisiae gene, added by getModelFromHomology
- 3.32881 prot_Q6CCZ6 + 3-(4-hydroxyphenyl)pyruvate + L-alanine -> L-tyrosine + pyruvate in the cytoplasm. tyrosine transaminase (EC 2.6.1.57, 2.6.1.7), encoded by YALI0C05258g. PMID 9491082, 9491083. Reaction included due to orthology with S. cerevisiae gene, added by getModelFromHomology
- 0.0269715 prot_Q6C551 + 2-oxoglutarate + L-tyrosine -> 3-(4-hydroxyphenyl)pyruvate + L-glutamate in the cytoplasm. tyrosine transaminase (reversible) (EC 2.6.1.39, 2.6.1.57), encoded by YALI0E20977g. PMID 9491082, 9491083. Reaction included due to orthology and bidirectional BLAST with S. cerevisiae gene, added by getModelFromHomology
- 3.40552 prot_Q6CCZ6 + L-tyrosine + pyruvate -> 3-(4-hydroxyphenyl)pyruvate + L-alanine in the cytoplasm. tyrosine transaminase (reversible) (EC 2.6.1.57, 2.6.1.7), encoded by YALI0C05258g. PMID 9491082, 9491083. Reaction included due to orthology with S. cerevisiae gene, added by getModelFromHomology
- 0.027448 prot_Q6C551 + 2-oxoglutarate + L-tryptophan -> indole-3-pyruvate + L-glutamate in the cytoplasm. tryptophan transaminase (EC 2.6.1.39, 2.6.1.57), encoded by YALI0E20977g. PMID 9491082, 9491083. Reaction included due to orthology and bidirectional BLAST with S. cerevisiae gene, added by getModelFromHomology
- 0.003425 prot_Q6CGX5 + ethanol + NAD -> acetaldehyde + H+ + NADH in the cytoplasm. alcohol dehydrogenase (ethanol to acetaldehyde) (EC 1.1.1.1), encoded by YALI0A15147g. PMID 12702265. Reaction included due to orthology with S. cerevisiae gene, added by getModelFromHomology
- 0.00293571 prot_Q6CGX5 + acetaldehyde + H+ + NADH -> ethanol + NAD in the cytoplasm. alcohol dehydrogenase, (acetaldehyde to ethanol) (EC 1.1.1.1), encoded by YALI0A15147g. PMID 12499363.
- 0.00343102 prot_Q6CGT5 + ethanol + NAD -> acetaldehyde + H+ + NADH in the cytoplasm. alcohol dehydrogenase (ethanol to acetaldehyde) (EC 1.1.1.1), encoded by YALI0A16379g. PMID 12702265. Reaction included due to orthology with S. cerevisiae gene, added by getModelFromHomology
- 0.00294087 prot_Q6CGT5 + acetaldehyde + H+ + NADH -> ethanol + NAD in the cytoplasm. alcohol dehydrogenase, (acetaldehyde to ethanol) (EC 1.1.1.1), encoded by YALI0A16379g. PMID 12499363.
- 0.00343778 prot_Q6C7T0 + ethanol + NAD -> acetaldehyde + H+ + NADH in the cytoplasm. alcohol dehydrogenase (ethanol to acetaldehyde) (EC 1.1.1.1), encoded by YALI0D25630g. PMID 12702265. Reaction included due to orthology with S. cerevisiae gene, added by getModelFromHomology
- 0.00294667 prot_Q6C7T0 + acetaldehyde + H+ + NADH -> ethanol + NAD in the cytoplasm. alcohol dehydrogenase, (acetaldehyde to ethanol) (EC 1.1.1.1), encoded by YALI0D25630g. PMID 12499363.
- 0.00347722 prot_Q6C6P0 + ethanol + NAD -> acetaldehyde + H+ + NADH in the cytoplasm. alcohol dehydrogenase (ethanol to acetaldehyde) (EC 1.1.1.1), encoded by YALI0E07766g. PMID 12702265. Reaction included due to orthology with S. cerevisiae gene, added by getModelFromHomology
- 0.00298048 prot_Q6C6P0 + acetaldehyde + H+ + NADH -> ethanol + NAD in the cytoplasm. alcohol dehydrogenase, (acetaldehyde to ethanol) (EC 1.1.1.1), encoded by YALI0E07766g. PMID 12499363.
- 0.00345509 prot_F2Z678 + ethanol + NAD -> acetaldehyde + H+ + NADH in the cytoplasm. alcohol dehydrogenase (ethanol to acetaldehyde) (EC 1.1.1.1), encoded by YALI0E17787g. PMID 12702265. Reaction included due to orthology with S. cerevisiae gene, added by getModelFromHomology
- 0.00296151 prot_F2Z678 + acetaldehyde + H+ + NADH -> ethanol + NAD in the cytoplasm. alcohol dehydrogenase, (acetaldehyde to ethanol) (EC 1.1.1.1), encoded by YALI0E17787g. PMID 12499363.
- 0.0616875 prot_Q6CD79 + acetaldehyde + H2O + NAD -> acetate + H+ + NADH in the cytoplasm. acetaldehyde dehydrogenase (EC 1.2.1.3), encoded by YALI0C03025g. Reaction included due to bidirectional BLAST with S. cerevisiae gene, added by getModelFromHomology
- 0.0615799 prot_Q6C9V7 + acetaldehyde + H2O + NAD -> acetate + H+ + NADH in the cytoplasm. acetaldehyde dehydrogenase (EC 1.2.1.3), encoded by YALI0D07942g. Reaction included due to bidirectional BLAST with S. cerevisiae gene, added by getModelFromHomology
- 0.0654201 prot_Q6C7J6 + acetaldehyde + H2O + NAD -> acetate + H+ + NADH in the cytoplasm. acetaldehyde dehydrogenase (EC 1.2.1.3), encoded by YALI0E00264g. Reaction included due to bidirectional BLAST with S. cerevisiae gene, added by getModelFromHomology
- 0.0649028 prot_Q6C2W9 + acetaldehyde + H2O + NAD -> acetate + H+ + NADH in the cytoplasm. acetaldehyde dehydrogenase (EC 1.2.1.3), encoded by YALI0F04444g. Reaction included due to bidirectional BLAST with S. cerevisiae gene, added by getModelFromHomology
- 0.0197297 prot_Q6CFZ7 [cytoplasm] + L-glutamate [mitochondrion] + oxaloacetate [mitochondrion] -> 2-oxoglutarate [mitochondrion] + L-aspartate [mitochondrion]. aspartate transaminase (EC 2.6.1.1), encoded by YALI0B02178g. PMID 1482685. Reaction included due to orthology with S. cerevisiae gene
- 0.0410524 prot_Q6CFZ7 [cytoplasm] + 2-oxoglutarate [mitochondrion] + erythro-4-hydroxy-L-glutamic acid [mitochondrion] -> 4-hydroxy-2-oxoglutarate [mitochondrion] + L-glutamate [mitochondrion]. L-erythro-4-hydroxyglutamate:2-oxoglutarate aminotransferase (EC 2.6.1.1), encoded by YALI0B02178g. Reaction included due to orthology with S. cerevisiae gene
- 0.0195763 prot_Q6BZZ9 [cytoplasm] + L-glutamate [mitochondrion] + oxaloacetate [mitochondrion] -> 2-oxoglutarate [mitochondrion] + L-aspartate [mitochondrion]. aspartate transaminase (EC 2.6.1.1), encoded by YALI0F29337g. PMID 1482685. Reaction included due to orthology with S. cerevisiae gene
- 0.0407333 prot_Q6BZZ9 [cytoplasm] + 2-oxoglutarate [mitochondrion] + erythro-4-hydroxy-L-glutamic acid [mitochondrion] -> 4-hydroxy-2-oxoglutarate [mitochondrion] + L-glutamate [mitochondrion]. L-erythro-4-hydroxyglutamate:2-oxoglutarate aminotransferase (EC 2.6.1.1), encoded by YALI0F29337g. Reaction included due to orthology with S. cerevisiae gene
- 0.0249413 prot_Q6CFZ7 [cytoplasm] + 2-oxoglutarate [peroxisome] + L-aspartate [peroxisome] -> L-glutamate [peroxisome] + oxaloacetate [peroxisome]. aspartate transaminase (EC 2.6.1.1), encoded by YALI0B02178g. PMID 9288922. Reaction included due to bidirectional BLAST with S. cerevisiae gene, added by getModelFromHomology
- 0.0197297 prot_Q6CFZ7 [cytoplasm] + L-glutamate [peroxisome] + oxaloacetate [peroxisome] -> 2-oxoglutarate [peroxisome] + L-aspartate [peroxisome]. aspartate transaminase (reversible) (EC 2.6.1.1), encoded by YALI0B02178g. PMID 9288922. Reaction included due to bidirectional BLAST with S. cerevisiae gene, added by getModelFromHomology
- 0.0247474 prot_Q6BZZ9 [cytoplasm] + 2-oxoglutarate [peroxisome] + L-aspartate [peroxisome] -> L-glutamate [peroxisome] + oxaloacetate [peroxisome]. aspartate transaminase (EC 2.6.1.1), encoded by YALI0F29337g. PMID 9288922. Reaction included due to bidirectional BLAST with S. cerevisiae gene, added by getModelFromHomology
- 0.0195763 prot_Q6BZZ9 [cytoplasm] + L-glutamate [peroxisome] + oxaloacetate [peroxisome] -> 2-oxoglutarate [peroxisome] + L-aspartate [peroxisome]. aspartate transaminase (reversible) (EC 2.6.1.1), encoded by YALI0F29337g. PMID 9288922. Reaction included due to bidirectional BLAST with S. cerevisiae gene, added by getModelFromHomology
- 0.0410524 prot_Q6CFZ7 [cytoplasm] + 2-oxoglutarate [peroxisome] + erythro-4-hydroxy-L-glutamic acid [peroxisome] -> 4-hydroxy-2-oxoglutarate [peroxisome] + L-glutamate [peroxisome]. L-erythro-4-hydroxyglutamate:2-oxoglutarate aminotransferase (EC 2.6.1.1), encoded by YALI0B02178g. Reaction included due to bidirectional BLAST with S. cerevisiae gene, added by getModelFromHomology
- 0.0197297 prot_Q6CFZ7 [cytoplasm] + 3-(4-hydroxyphenyl)pyruvate [peroxisome] + L-glutamate [peroxisome] -> 2-oxoglutarate [peroxisome] + L-tyrosine [peroxisome]. tyrosine transaminase (EC 2.6.1.1), encoded by YALI0B02178g. Reaction included due to bidirectional BLAST with S. cerevisiae gene, added by getModelFromHomology
- 0.0407333 prot_Q6BZZ9 [cytoplasm] + 2-oxoglutarate [peroxisome] + erythro-4-hydroxy-L-glutamic acid [peroxisome] -> 4-hydroxy-2-oxoglutarate [peroxisome] + L-glutamate [peroxisome]. L-erythro-4-hydroxyglutamate:2-oxoglutarate aminotransferase (EC 2.6.1.1), encoded by YALI0F29337g. Reaction included due to bidirectional BLAST with S. cerevisiae gene, added by getModelFromHomology
- 0.0195763 prot_Q6BZZ9 [cytoplasm] + 3-(4-hydroxyphenyl)pyruvate [peroxisome] + L-glutamate [peroxisome] -> 2-oxoglutarate [peroxisome] + L-tyrosine [peroxisome]. tyrosine transaminase (EC 2.6.1.1), encoded by YALI0F29337g. Reaction included due to bidirectional BLAST with S. cerevisiae gene, added by getModelFromHomology

Genes: YALI0E08360g, YALI0E20977g, YALI0E28787g, YALI0A15147g, YALI0A16379g, YALI0D25630g, YALI0E07766g, YALI0E17787g, YALI0F09603g, YALI0C03025g, YALI0D07942g, YALI0E00264g, YALI0F04444g, YALI0B02178g, YALI0F29337g, YALI0E01254g, YALI0F26191g, YALI0C05258g